One subsystem of F_prausnitzii_A2165 (cumbof/muODE), a genome-scale metabolic model of an organism or community that the file does not name: 21 reactions and 2 genes.

1. citrate hydroxymutase, EC 4.2.1.3
   Citrate <-> Isocitrate  (cytosol)
   Genes: CP022479_1_499

2. Isocitrate:NADP+ oxidoreductase (decarboxylating), EC 1.1.1.42
   NADP + Isocitrate -> CO2 + NADPH + 2-Oxoglutarate  (cytosol)
   Genes: CP022479_1_1475

3. Isocitrate:NADP+ oxidoreductase (decarboxylating), EC 1.1.1.42
   NADP + Isocitrate <-> H+ + NADPH + Oxalosuccinate  (cytosol)
   Genes: CP022479_1_1475

4. oxalosuccinate carboxy-lyase (2-oxoglutarate-forming), EC 1.1.1.42
   H+ + Oxalosuccinate -> CO2 + 2-Oxoglutarate  (cytosol)
   Genes: CP022479_1_1475

5. Isocitrate:NADP+ oxidoreductase, EC 1.1.1.42
   NADP + D-threo-Isocitric acid <-> H+ + NADPH + Oxalosuccinate  (cytosol)
   Genes: CP022479_1_1475

6. Isocitrate:NADP+ oxidoreductase, EC 1.1.1.42
   NADP + D-erythro-Isocitric acid <-> H+ + NADPH + Oxalosuccinate  (cytosol)
   Genes: CP022479_1_1475

7. isocitrate hydro-lyase (cis-aconitate-forming), EC 4.2.1.3
   Isocitrate <-> H2O + cis-Aconitate  (cytosol)
   Genes: CP022479_1_499

8. citrate hydro-lyase (cis-aconitate-forming), EC 4.2.1.3
   Citrate <-> H2O + cis-Aconitate  (cytosol)
   Genes: CP022479_1_499

9. isocitrate hydro-lyase (cis-aconitate-forming), EC 4.2.1.3
   D-threo-Isocitric acid <-> H2O + cis-Aconitate  (cytosol)
   Genes: CP022479_1_499

10. isocitrate hydro-lyase (cis-aconitate-forming), EC 4.2.1.3
   D-erythro-Isocitric acid <-> H2O + cis-Aconitate  (cytosol)
   Genes: CP022479_1_499

11. citrate hydroxymutase, EC 4.2.1.3
   Citrate <-> D-threo-Isocitric acid  (cytosol)
   Genes: CP022479_1_499

12. Isocitrate:NADP+ oxidoreductase (decarboxylating), EC 1.1.1.42
   NADP + D-threo-Isocitric acid -> CO2 + NADPH + 2-Oxoglutarate  (cytosol)
   Genes: CP022479_1_1475

13. citrate hydroxymutase, EC 4.2.1.3
   Citrate <-> D-erythro-Isocitric acid  (cytosol)
   Genes: CP022479_1_499

14. Isocitrate:NADP+ oxidoreductase (decarboxylating), EC 1.1.1.42
   NADP + D-erythro-Isocitric acid -> CO2 + NADPH + 2-Oxoglutarate  (cytosol)
   Genes: CP022479_1_1475

15. fumarate reductase, EC 1.3.5.1
   Fumarate + Menaquinol 8 -> Succinate + Menaquinone 8  (cytosol)

16. fumarate reductase complex (i.e. FRD, involved in anaerobic respiration, repressed in aerobic respiration), EC 1.3.5.1
   Succinate + Ubiquinone-8 -> Fumarate + Ubiquinol-8  (cytosol)

17. fumarate reductase, EC 1.3.5.1
   Fumarate + 2-Demethylmenaquinol 8 -> Succinate + 2-Demethylmenaquinone 8  (cytosol)

18. Succinic dehydrogenase, EC 1.3.5.1
   Succinate + Ubiquinone-6 -> Fumarate + Ubiquinol-6  (cytosol)

19. fumarate reductase, EC 1.3.5.1
   Fumarate + Menaquinol6 -> Succinate + Menaquinone6  (cytosol)

20. succinate dehydrogenase (menaquinol 7:0 proton), EC 1.3.5.1
   Fumarate [cytosol] + mql7 [extracellular space] <-> Succinate [cytosol] + Menaquinone 7 [extracellular space]

21. succinate dehydrogenase (methylmenaquinol 7: 0proton), EC 1.3.5.1
   Fumarate [cytosol] + methymenaquinol 7 [extracellular space] -> Succinate [cytosol] + methylmenaquinone 7 [extracellular space]

Subsystem: partial TCA cycle (obligate autotrophs)